KBase model GCF_000266905.1, a genome-scale metabolic model of Mycolicibacterium chubuense NBB4: subsystems with one or two reactions
The model file names no subsystems; reactions are grouped by the subsystem or pathway that their identifiers have in BiGG, VMH, KEGG or MetaCyc, so a group may be only a fragment of its pathway.

1. Isochorismate pyruvate-hydrolase, EC 3.3.2.1
   H2O + Isochorismate => Pyruvate + 2,3-Dihydroxy-2,3-dihydrobenzoate  (cytosol)
   Genes: MYCCH_RS18695 and MYCCH_RS08575
2. isochorismate pyruvate-lyase (salicylate-forming), EC 4.2.99.21
   Isochorismate => Pyruvate + SALC  (cytosol)
   Genes: MYCCH_RS01320
Subsystem: Biosynthesis of siderophore group nonribosomal peptides

1. Sulfate adenyltransferase
   H2O + ATP + GTP + Sulfate <=> Phosphate + PPi + GDP + H+ + APS  (cytosol)
   Genes: MYCCH_RS18705 and MYCCH_RS18710
2. O3-acetyl-L-serine:thiosulfate 2-amino-2-carboxyethyltransferase (reducing, L-cysteine-forming), EC 2.5.1.47, 2.5.1.49
   H2S2O3 + O-Acetyl-L-serine + trdrd => Acetate + H+ + Sulfite + L-Cysteine + trdox  (cytosol)
   Genes: MYCCH_RS27950
Subsystem: Cysteine Metabolism

1. diphosphate phosphohydrolase, EC 3.6.1.1
   H2O + PPi => 2 Phosphate + H+  (cytosol)
   Genes: MYCCH_RS23180
Subsystem: (aminomethyl)phosphonate degradation

1. L-Serine hydro-lyase (adding homocysteine), EC 4.2.1.22
   L-Serine + Homocysteine <=> H2O + Cystathionine  (cytosol)
   Genes: MYCCH_RS20025
Subsystem: Methionine Metabolism

1. 1-hydroxy-2-naphthoate,NADH:oxygen oxidoreductase (2-hydroxylating, decarboxylating), EC 1.14.13.1, 1.14.13.135
   NADH + O2 + 2 H+ + 1-Hydroxy-2-naphthoate => H2O + NAD + CO2 + 1,2-Naphthalenediol  (cytosol)
   Genes: MYCCH_RS13860
Subsystem: Polycyclic aromatic hydrocarbon degradation

1. H2Ot5
   H2O [cytosol] => H2O [extracellular space]
2. L-lysine transport out via proton antiport reversible
   L-Lysine [cytosol] + H+ [extracellular space] <=> L-Lysine [extracellular space] + H+ [cytosol]
   Genes: MYCCH_RS01290
Subsystem: Transport, Vacuolar

1. dihydroorotic acid (menaquinone-8), EC 1.3.3.1
   S-Dihydroorotate + Menaquinone 8 => Orotate + Menaquinol 8  (cytosol)
   Genes: MYCCH_RS15365
Subsystem: Purine and Pyrimidine Biosynthesis

1. (5-Glutamyl)-peptide:amino-acid 5-glutamyltransferase, EC 2.3.2.2
   L-Glutamate + L-3-Cyanoalanine <=> H2O + gamma-Glutamyl-beta-cyanoalanine  (cytosol)
   Genes: MYCCH_RS22090
Subsystem: Cyanoamino acid metabolism

1. Precorrin 3A + Oxygen <=> Precorrin 3B
   0.5 O2 + H+ + Precorrin 3A <=> Precorrin 3B  (cytosol)
   Genes: MYCCH_RS14965
Subsystem: Vitamin B12 metabolism

1. 2,5-Dihydro-5-oxofuran-2-acetate lyase (decyclizing), EC 5.5.1.1
   Muconolactone <=> H+ + cis,cis-Muconate  (cytosol)
   Genes: MYCCH_RS01430
2. 5-oxo-2,5-dihydrofuran-2-acetate delta3-delat2-isomerase, EC 5.3.3.4
   Muconolactone <=> 3-oxoadipate-enol-lactone  (cytosol)
   Genes: MYCCH_RS01440
Subsystem: catechol degradation to beta-ketoadipate

1. trans-hexaprenyltranstransferase, EC 2.5.1.-, 2.5.1.30
   Isopentenyldiphosphate + all-trans-Hexaprenyl diphosphate => PPi + H+ + all-trans-Heptaprenyl diphosphate  (cytosol)
   Genes: MYCCH_RS03465
Subsystem: Teichoic acid biosynthesis

1. acyl-CoA:sn-glycerol-3-phosphate 1-O-acyltransferase, EC 2.3.1.15
   Glycerol-3-phosphate + strcoa => CoA + 1-octadecanoyl-sn-glycerol 3-phosphate  (cytosol)
   Genes: MYCCH_RS17170
Subsystem: superpathway of phospholipid biosynthesis I (bacteria)

1. Undecaprenyl-diphospho-N-acetylmuramoyl-(N-acetylglucosamine)-, EC 6.3.1.2
   ATP + NH3 + Undecaprenyl-diphospho-N-acetylmuramoyl-(N-acetylglucosamine)-L-alanyl-D-glutamyl-L-lysyl-D-alanyl-D-alanine => ADP + Phosphate + H+ + Undecaprenyl-diphospho-N-acetylmuramoyl-(N-acetylglucosamine)-L-alanyl-D-glutaminyl-L-lysyl-D-alanyl-D-alanine  (cytosol)
   Genes: MYCCH_RS23730 and MYCCH_RS15785 and MYCCH_RS15825
Subsystem: Peptidoglycan Metabolism

1. Acylamide aminohydrolase, EC 3.5.1.4
   H2O + Benzamide => NH3 + Benzoate  (cytosol)
   Genes: MYCCH_RS02905
Subsystem: Aminobenzoate degradation

1. AMP,sulfite:thioredoxin-disulfide oxidoreductase(adenosine-5'-phosphosulfate-forming), EC 1.8.4.10
   APS + trdrd => AMP + H+ + Sulfite + trdox  (cytosol)
   Genes: MYCCH_RS16480
2. adenosine 3',5'-bisphosphate,sulfite:oxidized-thioredoxin oxidoreductase (3'-phosphoadenosine-5'-phosphosulfate -forming), EC 1.8.4.8
   3-phosphoadenylylsulfate + trdrd => Adenosine 3-5-bisphosphate + H+ + Sulfite + trdox  (cytosol)
   Genes: MYCCH_RS16480
Subsystem: Sulfur metabolism

1. FE3t4
   fe3 [extracellular space] => fe3 [cytosol]
   Genes: MYCCH_RS20435 and MYCCH_RS20430
2. Potassium uptake, EC 1.A.1.-.-
   K+ [extracellular space] <=> K+ [cytosol]
   Genes: MYCCH_RS07630 and MYCCH_RS16080
Subsystem: Transport, Outer Membrane Porin

1. D-Gluconate:NADP+ 5-oxidoreductase, EC 1.1.1.69
   NADP + GLCN <=> NADPH + H+ + 5-Dehydrogluconate  (cytosol)
   Genes: MYCCH_RS01665 and MYCCH_RS25320
Subsystem: L-idonate degradation

1. Superoxide:superoxide oxidoreductase, EC 1.15.1.1
   2 H+ + 2 O2- => O2 + H2O2  (cytosol)
   Genes: MYCCH_RS02495 and MYCCH_RS20215
Subsystem: superoxide radicals degradation

1. GTP 7,8-8,9-dihydrolase, EC 3.5.4.16
   H2O + GTP => Formate + H+ + 7,8-Dihydroneopterin 3'-triphosphate  (cytosol)
   Genes: MYCCH_RS23130
2. 1,4-dihydroxy-2-naphthoate octaprenyltransferase, EC 2.5.1.74
   1-4-Dihydroxy-2-naphthoate + Farnesylfarnesylgeraniol => CO2 + PPi + 2-Demethylmenaquinol 8  (cytosol)
Subsystem: superpathway of chorismate metabolism

1. Choline sulfate sulfohydrolase, EC 3.1.6.6
   H2O + Choline sulfate => Sulfate + H+ + Choline  (cytosol)
   Genes: MYCCH_RS18235
Subsystem: choline-O-sulfate degradation

1. FAD-dependent malate dehydrogenase, EC 1.1.5.4, 1.1.99.16
   L-Malate + Ubiquinone-8 => Oxaloacetate + Ubiquinol-8  (cytosol)
   Genes: MYCCH_RS09955
Subsystem: TCA cycle VII (acetate-producers)

1. salicylate,NADH:oxygen oxidoreductase (1-hydroxylating, decarboxylating), EC 1.14.13.1
   NADH + O2 + 2 H+ + SALC => H2O + NAD + CO2 + Catechol  (cytosol)
   Genes: MYCCH_RS13860
Subsystem: Dioxin degradation

1. NADH dehydrogenase (ubiquinone-8 & 3.5 protons), EC 1.6.5.3
   NADH [cytosol] + 4.5 H+ [cytosol] + Ubiquinone-8 [cytosol] <=> NAD [cytosol] + 3.5 H+ [extracellular space] + Ubiquinol-8 [cytosol]
   Genes: MYCCH_RS17660 or (MYCCH_RS16580 and MYCCH_RS16595) or (MYCCH_RS07490 and MYCCH_RS07470 and MYCCH_RS07460 and MYCCH_RS07450 and MYCCH_RS07465 and MYCCH_RS16565 and MYCCH_RS07455 and MYCCH_RS07495 and MYCCH_RS07440 and MYCCH_RS07475 and MYCCH_RS07480 and MYCCH_RS16560 and MYCCH_RS07445 and MYCCH_RS07485 and MYCCH_RS16575 and MYCCH_RS07500 and MYCCH_RS16570 and MYCCH_RS07505 and MYCCH_RS16585)
Subsystem: Oxidoreduction of electron transfer metabolites

1. Farnesyl diphosphate:Isopentenyl diphosphate farnesyl cistransferase, EC 2.5.1.-
   Isopentenyldiphosphate + Farnesyldiphosphate => PPi + H+ + trans,trans,cis-Geranylgeranyl diphosphate  (cytosol)
   Genes: MYCCH_RS06435
Subsystem: rubber biosynthesis

1. D-Amino acid dehydrogenase, EC 1.4.99.1
   H2O + FAD + H+ + D-Alanine <=> NH3 + Pyruvate + FADH2  (cytosol)
   Genes: MYCCH_RS20460
Subsystem: Alanine and Aspartate Metabolism

1. acyl-CoA dehydrogenase (hexadecanoyl-CoA)
   NADH + H+ + (2E)-Hexadecenoyl-CoA => NAD + Palmitoyl-CoA  (cytosol)
   Genes: MYCCH_RS22365 and MYCCH_RS00950 and MYCCH_RS00490 and MYCCH_RS17875 and MYCCH_RS17855 and MYCCH_RS22820 and MYCCH_RS01560 and MYCCH_RS21225 and MYCCH_RS19590 and MYCCH_RS17830 and MYCCH_RS12755 and MYCCH_RS01530 and MYCCH_RS11425 and MYCCH_RS16665 and MYCCH_RS00975 and MYCCH_RS18405 and MYCCH_RS07605 and MYCCH_RS04850
Subsystem: Lipids

1. rxn11040, EC 1.1.1.343, 1.1.1.44
   NAD + 6-Phospho-D-gluconate <=> NADH + CO2 + D-Ribulose5-phosphate  (cytosol)
   Genes: MYCCH_RS00015 and MYCCH_RS13650
Subsystem: heterolactic fermentation

1. F(1)-ATPase, EC 3.6.3.14, 7.1.2.2
   ADP [cytosol] + Phosphate [cytosol] + 4 H+ [extracellular space] <=> H2O [cytosol] + ATP [cytosol] + 3 H+ [cytosol]
   Genes: MYCCH_RS18475 and MYCCH_RS18510 and MYCCH_RS18480 and MYCCH_RS18470 and MYCCH_RS18490 and MYCCH_RS18485
Subsystem: ATP biosynthesis

1. S-adenosyl-L-methionine:uroporphyrinogen-III C-methyltransferase, EC 2.1.1.107
   S-Adenosyl-L-methionine + UroporphyrinogenIII <=> S-Adenosyl-homocysteine + H+ + Precorrin 1  (cytosol)
   Genes: MYCCH_RS03040 and MYCCH_RS09980
2. S-adenosyl-L-methionine:precorrin-1 C-methyltransferase, EC 2.1.1.107
   S-Adenosyl-L-methionine + Precorrin 1 <=> S-Adenosyl-homocysteine + Precorrin 2  (cytosol)
   Genes: MYCCH_RS03040 and MYCCH_RS09980
Subsystem: adenosylcobalamin biosynthesis II (aerobic)

1. alanine racemase, EC 5.1.1.1
   L-Alanine <=> D-Alanine  (cytosol)
   Genes: MYCCH_RS05340
2. D-AlanineD-Alanine ligase (ADP-forming), EC 6.3.2.4
   ATP + 2 D-Alanine => ADP + Phosphate + H+ + Ala-Ala  (cytosol)
Subsystem: D-Alanine metabolism

1. Acetoacetate:CoA ligase (AMP-forming), EC 6.2.1.16
   ATP + CoA + Acetoacetate => PPi + AMP + H+ + Acetoacetyl-CoA  (cytosol)
   Genes: (MYCCH_RS28825 and MYCCH_RS22850 and MYCCH_RS19185) or (MYCCH_RS05920 and MYCCH_RS14480 and MYCCH_RS22415 and MYCCH_RS00570 and MYCCH_RS13500 and MYCCH_RS17225 and MYCCH_RS19185 and MYCCH_RS15955 and MYCCH_RS21290 and MYCCH_RS28260 and MYCCH_RS14560 and MYCCH_RS17470 and MYCCH_RS14265 and MYCCH_RS21695 and MYCCH_RS07745 and MYCCH_RS20545 and MYCCH_RS15610 and MYCCH_RS15860 and MYCCH_RS28825 and MYCCH_RS19245 and MYCCH_RS08570 and MYCCH_RS01150 and MYCCH_RS22375 and MYCCH_RS03290 and MYCCH_RS13490 and MYCCH_RS08435 and MYCCH_RS21280 and MYCCH_RS22810 and MYCCH_RS27740 and MYCCH_RS17460 and MYCCH_RS08440 and MYCCH_RS00920 and MYCCH_RS08125 and MYCCH_RS14230 and MYCCH_RS17955 and MYCCH_RS01075 and MYCCH_RS28745 and MYCCH_RS28335 and MYCCH_RS03770 and MYCCH_RS22370 and MYCCH_RS08430 and MYCCH_RS11290 and MYCCH_RS17220 and MYCCH_RS18540 and MYCCH_RS22610 and MYCCH_RS00995 and MYCCH_RS18170 and MYCCH_RS01550 and MYCCH_RS08505 and MYCCH_RS01810)
Subsystem: Butanoate metabolism

1. dihydronicotinamide adenine dinucleotide-coenzyme Q reductase, EC 1.6.5.2, 1.6.5.3, 1.6.5.9
   NADH + H+ + Ubiquinone-8 => NAD + Ubiquinol-8  (cytosol)
   Genes: MYCCH_RS14305 and MYCCH_RS25390 and MYCCH_RS13705 and MYCCH_RS13165 and MYCCH_RS20575
2. fumarate reductase complex (i.e. FRD, involved in anaerobic respiration, repressed in aerobic respiration), EC 1.3.5.1, 1.3.99.1
   Succinate + Ubiquinone-8 <=> Fumarate + Ubiquinol-8  (cytosol)
   Genes: (MYCCH_RS01185 and MYCCH_RS05880) or (MYCCH_RS05890 and MYCCH_RS05885) or (MYCCH_RS05875 and MYCCH_RS01180 and MYCCH_RS01185 and MYCCH_RS05880)
Subsystem: aerobic respiration I (cytochrome c)

1. acetyl-CoA:acetoin O-acetyltransferase, EC 2.3.1.190
   NAD + CoA + ACTN <=> NADH + Acetyl-CoA + H+ + Acetaldehyde  (cytosol)
   Genes: MYCCH_RS04985 and MYCCH_RS04990 and MYCCH_RS04980
Subsystem: acetoin degradation

1. geranylgeranyl-diphosphate:isopentenyl-diphosphate transtransferase, EC 2.5.1.81
   Isopentenyldiphosphate + Geranylgeranyl diphosphate => PPi + H+ + pendp  (cytosol)
   Genes: MYCCH_RS03465
Subsystem: ophiobolin F biosynthesis

1. UDP-N-acetyl-D-glucosamine:undecaprenyl-phosphate N-acetyl-D-glucosamine phosphotransferase, EC 2.7.8.33
   UDP-N-acetylglucosamine + Undecaprenylphosphate <=> UMP + Undecaprenyl diphospho N-acetyl-glucosamine  (cytosol)
   Genes: MYCCH_RS18515
Subsystem: enterobacterial common antigen biosynthesis

1. Carnityl-CoA dehydratse, EC 4.2.1.-, 4.2.1.149
   Carnitinyl-CoA <=> H2O + crotonobetainyl-CoA  (cytosol)
   Genes: MYCCH_RS16765
Subsystem: L-carnitine degradation I

1. PPTT, EC 2.5.1.-, 2.5.1.33
   Isopentenyldiphosphate + pendp => PPi + H+ + all-trans-Hexaprenyl diphosphate  (cytosol)
   Genes: MYCCH_RS03465
Subsystem: Quinone Biosynthesis

1. ATP:selenide, water phosphotransferase, EC 2.7.9.3
   H2O + ATP + Selenide <=> Phosphate + AMP + 2 H+ + Selenophosphate  (cytosol)
   Genes: MYCCH_RS25440
Subsystem: Selenocompound metabolism

1. trans-2-hexenoyl-CoA  reductase (NAD+), EC 1.3.1.44
   NADH + H+ + (2E)-Hexenoyl-CoA => NAD + Hexanoyl-CoA  (cytosol)
   Genes: MYCCH_RS22365 and MYCCH_RS00950 and MYCCH_RS00490 and MYCCH_RS17855 and MYCCH_RS17875 and MYCCH_RS22820 and MYCCH_RS01560 and MYCCH_RS19590 and MYCCH_RS17830 and MYCCH_RS18405 and MYCCH_RS12755 and MYCCH_RS16665 and MYCCH_RS01530 and MYCCH_RS11425 and MYCCH_RS00975 and MYCCH_RS21225 and MYCCH_RS07605 and MYCCH_RS04850
Subsystem: pyruvate fermentation to hexanol (engineered)

1. acyl-coenzyme A ligase, EC 6.2.1.3
   ATP + CoA + ocdca => PPi + AMP + H+ + strcoa  (cytosol)
   Genes: MYCCH_RS05920 and MYCCH_RS14480 and MYCCH_RS22415 and MYCCH_RS00570 and MYCCH_RS13500 and MYCCH_RS17225 and MYCCH_RS19185 and MYCCH_RS15955 and MYCCH_RS21290 and MYCCH_RS28260 and MYCCH_RS14560 and MYCCH_RS17470 and MYCCH_RS14265 and MYCCH_RS21695 and MYCCH_RS07745 and MYCCH_RS15610 and MYCCH_RS20545 and MYCCH_RS15860 and MYCCH_RS28825 and MYCCH_RS19245 and MYCCH_RS08570 and MYCCH_RS01150 and MYCCH_RS22375 and MYCCH_RS03290 and MYCCH_RS13490 and MYCCH_RS08435 and MYCCH_RS21280 and MYCCH_RS22810 and MYCCH_RS27740 and MYCCH_RS17460 and MYCCH_RS08440 and MYCCH_RS00920 and MYCCH_RS08125 and MYCCH_RS14230 and MYCCH_RS17955 and MYCCH_RS01075 and MYCCH_RS28745 and MYCCH_RS28335 and MYCCH_RS03770 and MYCCH_RS22370 and MYCCH_RS08430 and MYCCH_RS11290 and MYCCH_RS17220 and MYCCH_RS18540 and MYCCH_RS22610 and MYCCH_RS00995 and MYCCH_RS18170 and MYCCH_RS01550 and MYCCH_RS08505 and MYCCH_RS01810
2. acyl-coenzyme A ligase, EC 6.2.1.3
   ATP + CoA + Myristic acid => PPi + AMP + H+ + Myristoyl-CoA  (cytosol)
   Genes: MYCCH_RS05920 and MYCCH_RS14480 and MYCCH_RS00570 and MYCCH_RS22415 and MYCCH_RS13500 and MYCCH_RS17225 and MYCCH_RS15955 and MYCCH_RS19185 and MYCCH_RS21290 and MYCCH_RS28260 and MYCCH_RS14560 and MYCCH_RS17470 and MYCCH_RS14265 and MYCCH_RS21695 and MYCCH_RS15610 and MYCCH_RS20545 and MYCCH_RS15860 and MYCCH_RS07745 and MYCCH_RS28825 and MYCCH_RS19245 and MYCCH_RS08570 and MYCCH_RS01150 and MYCCH_RS22375 and MYCCH_RS03290 and MYCCH_RS08435 and MYCCH_RS13490 and MYCCH_RS21280 and MYCCH_RS22810 and MYCCH_RS27740 and MYCCH_RS17460 and MYCCH_RS08440 and MYCCH_RS08125 and MYCCH_RS17955 and MYCCH_RS00920 and MYCCH_RS14230 and MYCCH_RS01075 and MYCCH_RS28745 and MYCCH_RS28335 and MYCCH_RS03770 and MYCCH_RS22370 and MYCCH_RS08430 and MYCCH_RS11290 and MYCCH_RS18540 and MYCCH_RS17220 and MYCCH_RS22610 and MYCCH_RS00995 and MYCCH_RS01550 and MYCCH_RS18170 and MYCCH_RS08505 and MYCCH_RS01810
Subsystem: long-chain fatty acid activation

1. isobutyryl-CoA dehydrogenase, EC 1.3.8.-
   FADH2 + Methacrylyl-CoA => FAD + H+ + Isobutyryl-CoA  (cytosol)
   Genes: MYCCH_RS07600
Subsystem: L-valine degradation I

1. 3-Hydroxy-2-methylpropanoate:NAD+ oxidoreductase, EC 1.1.1.31
   NAD + 3-Hydroxyisobutyrate <=> NADH + H+ + 3-Oxo-2-methylpropanoate  (cytosol)
   Genes: (MYCCH_RS04845 and MYCCH_RS22120 and MYCCH_RS17685) or (MYCCH_RS02840 and MYCCH_RS18110 and MYCCH_RS21705)
Subsystem: Valine, leucine, and isoleucine metabolism

1. 2-oxoglutarate synthase (rev), EC 1.2.7.3
   CO2 + H+ + Succinyl-CoA + Reducedferredoxin <=> CoA + 2-Oxoglutarate + Oxidizedferredoxin  (cytosol)
   Genes: MYCCH_RS16895 or MYCCH_RS16890
Subsystem: Central Metabolism

1. Succinate:(acceptor) oxidoreductase, EC 1.3.99.1
   Fumarate + FADH2 => FAD + Succinate + H+  (cytosol)
   Genes: MYCCH_RS05890 or MYCCH_RS05885 or (MYCCH_RS01180 and MYCCH_RS01185 and MYCCH_RS05875 and MYCCH_RS05880)
Subsystem: Carbon fixation pathways in prokaryotes

1. 2-Oxoglutarate dehydrogenase complex, EC 1.2.1.M9, 1.2.4.2, 1.8.1.4
   NAD + CoA + 2-Oxoglutarate <=> NADH + CO2 + Succinyl-CoA  (cytosol)
   Genes: MYCCH_RS19020 or MYCCH_RS19020
Subsystem: superpathway of cytosolic glycolysis (plants), pyruvate dehydrogenase and TCA cycle

1. potassium transport out via proton antiport, EC 2.A.37.-.-
   H+ [extracellular space] + K+ [cytosol] <=> H+ [cytosol] + K+ [extracellular space]
   Genes: MYCCH_RS02545 and MYCCH_RS10615 and MYCCH_RS10610
Subsystem: Channel-type facilitator

1. AMID5, EC 3.5.1.4
   H2O + Acrylamide => NH3 + Acrylate  (cytosol)
   Genes: MYCCH_RS02905
Subsystem: Styrene degradation

1. UDPglucose:D-glucose-6-phosphate 1-alpha-D-glucosyltransferase, EC 2.4.1.15
   UDP-glucose + D-glucose-6-phosphate <=> UDP + Trehalose 6-phosphate  (cytosol)
   Genes: MYCCH_RS22295
Subsystem: trehalose biosynthesis I

1. rxn03931, EC 3.7.1.-
   H2O + DKDI => H+ + DKH  (cytosol)
   Genes: MYCCH_RS16985
Subsystem: Inositol Metabolism

1. adenylate kinase (Inorganic triphosphate)
   AMP + Triphosphate <=> ADP + PPi  (cytosol)
   Genes: MYCCH_RS26130 and MYCCH_RS04785
Subsystem: Nucleotide Metabolism

1. arsenite transporter via uniport
   Arsenite [cytosol] <=> Arsenite [extracellular space]
   Genes: MYCCH_RS22970
Subsystem: arsenic detoxification (mammals)

1. (S)-dihydroorotate:quinone oxidoreductase, EC 1.3.3.1, 1.3.5.2
   S-Dihydroorotate + Ubiquinone-8 => Orotate + Ubiquinol-8  (cytosol)
   Genes: MYCCH_RS15365
Subsystem: superpathway of histidine, purine, and pyrimidine biosynthesis

1. Indole-3-acetamide amidohydrolase, EC 3.5.1.4
   H2O + Indole-3-acetamide => NH3 + Indoleacetate  (cytosol)
   Genes: MYCCH_RS02905
Subsystem: Tryptophan metabolism

1. Ferredoxin:NADP+ oxidoreductase, EC 1.18.1.2
   NADP + H+ + Reducedferredoxin <=> NADPH + Oxidizedferredoxin  (cytosol)
   Genes: MYCCH_RS07620 and MYCCH_RS21570
Subsystem: Respiration

1. ATP:Sedoheptulose 7-phosphate 1-phosphotransferase, EC 2.7.1.11
   ATP + Sedoheptulose7-phosphate <=> ADP + H+ + Sedoheptulose 1,7-bisphosphate  (cytosol)
   Genes: MYCCH_RS08965
Subsystem: sedoheptulose bisphosphate bypass

1. S-adenosyl-L-methionine:(E)-prop-1-ene-1,2,3-tricarboxylate 2'-O-methyltransferase, EC 2.1.1.144
   S-Adenosyl-L-methionine + trans-Aconitate <=> S-Adenosyl-homocysteine + (E)-3-(Methoxycarbonyl)pent-2-enedioate  (cytosol)
   Genes: MYCCH_RS01610
Subsystem: Alternate Carbon

1. glycinamide ribonucleotide transformylase, EC 2.1.2.-
   ATP + Formate + GAR => ADP + Phosphate + H+ + N-Formyl-GAR  (cytosol)
   Genes: MYCCH_RS02210
Subsystem: superpathway of purine nucleotides de novo biosynthesis II

1. D-glucose-6-phosphate:NADP+ 1-oxidoreductase, EC 1.1.1.363, 1.1.1.49
   NADP + D-glucose-6-phosphate <=> NADPH + H+ + 6-phospho-D-glucono-1-5-lactone  (cytosol)
   Genes: MYCCH_RS11940 and MYCCH_RS01990 and MYCCH_RS25750
Subsystem: pentose phosphate pathway (oxidative branch) I

1. fatty-acid--CoA ligase (octadecenoate)
   ATP + CoA + octadecenoate => PPi + AMP + Octadecenoyl-CoA  (cytosol)
   Genes: MYCCH_RS05920 and MYCCH_RS14480 and MYCCH_RS00570 and MYCCH_RS22415 and MYCCH_RS13500 and MYCCH_RS17225 and MYCCH_RS15955 and MYCCH_RS19185 and MYCCH_RS21290 and MYCCH_RS28260 and MYCCH_RS14560 and MYCCH_RS17470 and MYCCH_RS14265 and MYCCH_RS21695 and MYCCH_RS15610 and MYCCH_RS20545 and MYCCH_RS15860 and MYCCH_RS07745 and MYCCH_RS28825 and MYCCH_RS19245 and MYCCH_RS08570 and MYCCH_RS01150 and MYCCH_RS22375 and MYCCH_RS03290 and MYCCH_RS08435 and MYCCH_RS13490 and MYCCH_RS21280 and MYCCH_RS22810 and MYCCH_RS27740 and MYCCH_RS17460 and MYCCH_RS08440 and MYCCH_RS08125 and MYCCH_RS17955 and MYCCH_RS00920 and MYCCH_RS14230 and MYCCH_RS01075 and MYCCH_RS28745 and MYCCH_RS28335 and MYCCH_RS03770 and MYCCH_RS22370 and MYCCH_RS08430 and MYCCH_RS11290 and MYCCH_RS18540 and MYCCH_RS17220 and MYCCH_RS22610 and MYCCH_RS00995 and MYCCH_RS01550 and MYCCH_RS18170 and MYCCH_RS08505 and MYCCH_RS01810
Subsystem: Fatty acid activation

1. Amylomaltase (maltohexaose), EC 2.4.1.25
   Maltose + Maltohexaose <=> D-Glucose + Maltoheptaose  (cytosol)
   Genes: MYCCH_RS13360 and MYCCH_RS07390
Subsystem: Alternate Carbon Metabolism

1. diaminopimelate dehydrogenase
   NADPH + NH3 + 2 H+ + tetrahydrodipicolinate => NADP + meso-2,6-Diaminopimelate  (cytosol)
Subsystem: Threonine and Lysine Metabolism

1. calcium transport in/out via proton antiporter, EC 2.A.19.-.-
   Ca2+ [extracellular space] + H+ [cytosol] => Ca2+ [cytosol] + H+ [extracellular space]
Subsystem: Transport, extracellular

1. L-Aspartate-4-semialdehyde hydro-lyase (adding pyruvate and cyclizing), EC 4.2.1.52
   Pyruvate + L-Aspartate4-semialdehyde => 2 H2O + H+ + Dihydrodipicolinate  (cytosol)
Subsystem: L-lysine biosynthesis I

1. UDP-N-acetyl-D-mannosamine:N-acetyl-beta-D-glucosaminyldiphosphoundecaprenol beta-1,4-N-acetylmannosaminyltransferase, EC 2.4.1.187
   UDP-N-acetyl-D-mannosamine + Undecaprenyl diphospho N-acetyl-glucosamine => UDP + N-Acetyl-beta-D-mannosaminyl-1,4-N-acetyl-D- glucosaminyldiphosphoundecaprenol  (cytosol)
Subsystem: poly(ribitol phosphate) wall teichoic acid biosynthesis I (B. subtilis)

1. b-ketoacyl synthetase (n-C18:1)
   15 NADPH + Acetyl-CoA + 22 H+ + 8 Malonyl-CoA => 7 H2O + 15 NADP + 9 CoA + 8 CO2 + octadecenoate  (cytosol)
Subsystem: Fatty acid synthesis